Pathway: Fatty acid metabolism - Paenibacillus sp. FSL R7-0331
KEGG pathway paee01212
Organism: Paenibacillus sp. FSL R7-0331 (Prokaryotes > Bacteria > Bacilli > Paenibacillus)
The steps and any description are KEGG's general ones. This genome's genes are matched to them by orthology.
Class: Pathway map

Fatty acid biosynthesis, elongation (module M00083, complete in this genome):
1) Acetyl-[acyl-carrier protein] + Malonyl-[acyl-carrier protein] => Acetoacetyl-[acp]. Acetyl-[acyl-carrier protein] + Malonyl-[acyl-carrier protein] <=> Acetoacetyl-[acp] + CO2 + Acyl-carrier protein (R04355, EC 2.3.1.179). Catalysed by 3-oxoacyl-[acyl-carrier-protein] synthase II: R70331_13610, R70331_14375, R70331_17595.
2) Acetoacetyl-[acp] => (3R)-3-Hydroxybutanoyl-[acyl-carrier protein]. (3R)-3-Hydroxybutanoyl-[acyl-carrier protein] + NADP+ <=> Acetoacetyl-[acp] + NADPH + H+ (R04533, EC 1.1.1.100). Catalysed by 3-oxoacyl-[acyl-carrier protein] reductase: R70331_14365, R70331_18165, R70331_24460, R70331_29545, R70331_30280.
3) (3R)-3-Hydroxybutanoyl-[acyl-carrier protein] => But-2-enoyl-[acyl-carrier protein]. (3R)-3-Hydroxybutanoyl-[acyl-carrier protein] <=> But-2-enoyl-[acyl-carrier protein] + H2O (R04428, EC 4.2.1.59). Catalysed by 3-hydroxyacyl-[acyl-carrier-protein] dehydratase: R70331_29280.
4) But-2-enoyl-[acyl-carrier protein] => Butyryl-[acp]. Butyryl-[acp] + NAD+ <=> But-2-enoyl-[acyl-carrier protein] + NADH + H+ (R04429, EC 1.3.1.9). Catalysed by enoyl-[acyl-carrier protein] reductase / trans-2-enoyl-CoA reductase (NAD+): R70331_13595, R70331_24340.
5) Butyryl-[acp] + Malonyl-[acyl-carrier protein] => 3-Oxohexanoyl-[acp]. Butyryl-[acp] + Malonyl-[acyl-carrier protein] <=> 3-Oxohexanoyl-[acp] + CO2 + Acyl-carrier protein (R04952, EC 2.3.1.179). Catalysed by 3-oxoacyl-[acyl-carrier-protein] synthase II: R70331_13610, R70331_14375, R70331_17595.
6) 3-Oxohexanoyl-[acp] => (3R)-3-Hydroxyhexanoyl-[acyl-carrier protein]. (3R)-3-Hydroxyhexanoyl-[acyl-carrier protein] + NADP+ <=> 3-Oxohexanoyl-[acp] + NADPH + H+ (R04953, EC 1.1.1.100). Catalysed by 3-oxoacyl-[acyl-carrier protein] reductase: R70331_14365, R70331_18165, R70331_24460, R70331_29545, R70331_30280.
7) (3R)-3-Hydroxyhexanoyl-[acyl-carrier protein] => trans-Hex-2-enoyl-[acp]. (3R)-3-Hydroxyhexanoyl-[acyl-carrier protein] <=> trans-Hex-2-enoyl-[acp] + H2O (R04954, EC 4.2.1.59). Catalysed by 3-hydroxyacyl-[acyl-carrier-protein] dehydratase: R70331_29280.
8) trans-Hex-2-enoyl-[acp] => Hexanoyl-[acp]. Hexanoyl-[acp] + NAD+ <=> trans-Hex-2-enoyl-[acp] + NADH + H+ (R04955, EC 1.3.1.9). Catalysed by enoyl-[acyl-carrier protein] reductase / trans-2-enoyl-CoA reductase (NAD+): R70331_13595, R70331_24340.
9) Hexanoyl-[acp] + Malonyl-[acyl-carrier protein] => 3-Oxooctanoyl-[acp]. Hexanoyl-[acp] + Malonyl-[acyl-carrier protein] <=> 3-Oxooctanoyl-[acp] + CO2 + Acyl-carrier protein (R04957, EC 2.3.1.179). Catalysed by 3-oxoacyl-[acyl-carrier-protein] synthase II: R70331_13610, R70331_14375, R70331_17595.
10) 3-Oxooctanoyl-[acp] => (3R)-3-Hydroxyoctanoyl-[acyl-carrier protein]. (3R)-3-Hydroxyoctanoyl-[acyl-carrier protein] + NADP+ <=> 3-Oxooctanoyl-[acp] + NADPH + H+ (R04536, EC 1.1.1.100). Catalysed by 3-oxoacyl-[acyl-carrier protein] reductase: R70331_14365, R70331_18165, R70331_24460, R70331_29545, R70331_30280.
11) (3R)-3-Hydroxyoctanoyl-[acyl-carrier protein] => trans-Oct-2-enoyl-[acp]. (3R)-3-Hydroxyoctanoyl-[acyl-carrier protein] <=> trans-Oct-2-enoyl-[acp] + H2O (R04537, EC 4.2.1.59). Catalysed by 3-hydroxyacyl-[acyl-carrier-protein] dehydratase: R70331_29280.
12) trans-Oct-2-enoyl-[acp] => Octanoyl-[acp]. Octanoyl-[acp] + NAD+ <=> trans-Oct-2-enoyl-[acp] + NADH + H+ (R04958, EC 1.3.1.9). Catalysed by enoyl-[acyl-carrier protein] reductase / trans-2-enoyl-CoA reductase (NAD+): R70331_13595, R70331_24340.
13) Octanoyl-[acp] + Malonyl-[acyl-carrier protein] => 3-Oxodecanoyl-[acp]. Octanoyl-[acp] + Malonyl-[acyl-carrier protein] <=> 3-Oxodecanoyl-[acp] + CO2 + Acyl-carrier protein (R04960, EC 2.3.1.179). Catalysed by 3-oxoacyl-[acyl-carrier-protein] synthase II: R70331_13610, R70331_14375, R70331_17595.
14) 3-Oxodecanoyl-[acp] => (3R)-3-Hydroxydecanoyl-[acyl-carrier protein]. (3R)-3-Hydroxydecanoyl-[acyl-carrier protein] + NADP+ <=> 3-Oxodecanoyl-[acp] + NADPH (R04534, EC 1.1.1.100). Catalysed by 3-oxoacyl-[acyl-carrier protein] reductase: R70331_14365, R70331_18165, R70331_24460, R70331_29545, R70331_30280.
15) (3R)-3-Hydroxydecanoyl-[acyl-carrier protein] => trans-Dec-2-enoyl-[acp]. (3R)-3-Hydroxydecanoyl-[acyl-carrier protein] <=> trans-Dec-2-enoyl-[acp] + H2O (R04535, EC 4.2.1.59). Catalysed by 3-hydroxyacyl-[acyl-carrier-protein] dehydratase: R70331_29280.
16) trans-Dec-2-enoyl-[acp] => Decanoyl-[acp]. Decanoyl-[acp] + NAD+ <=> trans-Dec-2-enoyl-[acp] + NADH + H+ (R04961, EC 1.3.1.9). Catalysed by enoyl-[acyl-carrier protein] reductase / trans-2-enoyl-CoA reductase (NAD+): R70331_13595, R70331_24340.
17) Decanoyl-[acp] + Malonyl-[acyl-carrier protein] => 3-Oxododecanoyl-[acp]. Decanoyl-[acp] + Malonyl-[acyl-carrier protein] <=> 3-Oxododecanoyl-[acp] + CO2 + Acyl-carrier protein (R04963, EC 2.3.1.179). Catalysed by 3-oxoacyl-[acyl-carrier-protein] synthase II: R70331_13610, R70331_14375, R70331_17595.
18) 3-Oxododecanoyl-[acp] => (3R)-3-Hydroxydodecanoyl-[acyl-carrier protein]. (3R)-3-Hydroxydodecanoyl-[acyl-carrier protein] + NADP+ <=> 3-Oxododecanoyl-[acp] + NADPH + H+ (R04964, EC 1.1.1.100). Catalysed by 3-oxoacyl-[acyl-carrier protein] reductase: R70331_14365, R70331_18165, R70331_24460, R70331_29545, R70331_30280.
19) (3R)-3-Hydroxydodecanoyl-[acyl-carrier protein] => trans-Dodec-2-enoyl-[acp]. (3R)-3-Hydroxydodecanoyl-[acyl-carrier protein] <=> trans-Dodec-2-enoyl-[acp] + H2O (R04965, EC 4.2.1.59). Catalysed by 3-hydroxyacyl-[acyl-carrier-protein] dehydratase: R70331_29280.
20) trans-Dodec-2-enoyl-[acp] => Dodecanoyl-[acyl-carrier protein]. Dodecanoyl-[acyl-carrier protein] + NAD+ <=> trans-Dodec-2-enoyl-[acp] + NADH + H+ (R04724, EC 1.3.1.9). Catalysed by enoyl-[acyl-carrier protein] reductase / trans-2-enoyl-CoA reductase (NAD+): R70331_13595, R70331_24340.
21) Dodecanoyl-[acyl-carrier protein] + Malonyl-[acyl-carrier protein] => 3-Oxotetradecanoyl-[acp]. Dodecanoyl-[acyl-carrier protein] + Malonyl-[acyl-carrier protein] <=> 3-Oxotetradecanoyl-[acp] + CO2 + Acyl-carrier protein (R04726, EC 2.3.1.179). Catalysed by 3-oxoacyl-[acyl-carrier-protein] synthase II: R70331_13610, R70331_14375, R70331_17595.
22) 3-Oxotetradecanoyl-[acp] => (3R)-3-Hydroxytetradecanoyl-[acyl-carrier protein]. (3R)-3-Hydroxytetradecanoyl-[acyl-carrier protein] + NADP+ <=> 3-Oxotetradecanoyl-[acp] + NADPH + H+ (R04566, EC 1.1.1.100). Catalysed by 3-oxoacyl-[acyl-carrier protein] reductase: R70331_14365, R70331_18165, R70331_24460, R70331_29545, R70331_30280.
23) (3R)-3-Hydroxytetradecanoyl-[acyl-carrier protein] => trans-Tetradec-2-enoyl-[acp]. (3R)-3-Hydroxytetradecanoyl-[acyl-carrier protein] <=> trans-Tetradec-2-enoyl-[acp] + H2O (R04568, EC 4.2.1.59). Catalysed by 3-hydroxyacyl-[acyl-carrier-protein] dehydratase: R70331_29280.
24) trans-Tetradec-2-enoyl-[acp] => Tetradecanoyl-[acp]. Tetradecanoyl-[acp] + NAD+ <=> trans-Tetradec-2-enoyl-[acp] + NADH + H+ (R04966, EC 1.3.1.9). Catalysed by enoyl-[acyl-carrier protein] reductase / trans-2-enoyl-CoA reductase (NAD+): R70331_13595, R70331_24340.
25) Tetradecanoyl-[acp] + Malonyl-[acyl-carrier protein] => 3-Oxohexadecanoyl-[acp]. Tetradecanoyl-[acp] + Malonyl-[acyl-carrier protein] <=> 3-Oxohexadecanoyl-[acp] + CO2 + Acyl-carrier protein (R04968, EC 2.3.1.179). Catalysed by 3-oxoacyl-[acyl-carrier-protein] synthase II: R70331_13610, R70331_14375, R70331_17595.
26) 3-Oxohexadecanoyl-[acp] => (3R)-3-Hydroxypalmitoyl-[acyl-carrier protein]. (3R)-3-Hydroxypalmitoyl-[acyl-carrier protein] + NADP+ <=> 3-Oxohexadecanoyl-[acp] + NADPH + H+ (R04543, EC 1.1.1.100). Catalysed by 3-oxoacyl-[acyl-carrier protein] reductase: R70331_14365, R70331_18165, R70331_24460, R70331_29545, R70331_30280.
27) (3R)-3-Hydroxypalmitoyl-[acyl-carrier protein] => trans-Hexadec-2-enoyl-[acp]. (3R)-3-Hydroxypalmitoyl-[acyl-carrier protein] <=> trans-Hexadec-2-enoyl-[acp] + H2O (R04544, EC 4.2.1.59). Catalysed by 3-hydroxyacyl-[acyl-carrier-protein] dehydratase: R70331_29280.
28) trans-Hexadec-2-enoyl-[acp] => Hexadecanoyl-[acp]. Hexadecanoyl-[acp] + NAD+ <=> trans-Hexadec-2-enoyl-[acp] + NADH + H+ (R04969, EC 1.3.1.9). Catalysed by enoyl-[acyl-carrier protein] reductase / trans-2-enoyl-CoA reductase (NAD+): R70331_13595, R70331_24340.

Fatty acid biosynthesis, initiation (module M00082, complete in this genome):
1) Acetyl-CoA => Malonyl-CoA. ATP + Acetyl-CoA + HCO3- <=> ADP + Orthophosphate + Malonyl-CoA (R00742, EC 6.4.1.2). Catalysed by acetyl-CoA carboxylase, biotin carboxylase subunit: R70331_21380; acetyl-CoA carboxylase carboxyl transferase subunit alpha: R70331_10215; acetyl-CoA carboxylase carboxyl transferase subunit beta: R70331_10210; acetyl-CoA carboxylase biotin carboxyl carrier protein: R70331_21385.
2) Malonyl-CoA => Malonyl-[acyl-carrier protein]. Malonyl-CoA + Acyl-carrier protein <=> CoA + Malonyl-[acyl-carrier protein] (R01626, EC 2.3.1.39). Catalysed by [acyl-carrier-protein] S-malonyltransferase: R70331_07380, R70331_14360.
3) From the substrate of step 1: Acetyl-CoA => Acetyl-[acyl-carrier protein]. Reaction R01624. No gene is listed for this step.
4) Acetyl-[acyl-carrier protein] + Malonyl-[acyl-carrier protein] => Acetoacetyl-[acp]. Reaction R04355 (R70331_13610, R70331_14375, R70331_17595), as in step 1 of module M00083.
- Alternative to steps 3-4: Acetyl-CoA + Malonyl-[acyl-carrier protein] => Acetoacetyl-[acp]. Acetyl-CoA + Malonyl-[acyl-carrier protein] <=> Acetoacetyl-[acp] + CoA + CO2 (R10707, EC 2.3.1.180). Catalysed by 3-oxoacyl-[acyl-carrier-protein] synthase III: R70331_13745, R70331_14355, R70331_26615, R70331_27760.

Further reactions:
- Hexadecanoic acid => Palmitoyl-CoA. ATP + Hexadecanoic acid + CoA <=> AMP + Palmitoyl-CoA + Diphosphate (R01280, EC 6.2.1.3). Catalysed by long-chain-fatty-acid---CoA ligase: R70331_11905.
- Hexadecanoyl-[acp] => 3-Oxostearoyl-[acp]. Hexadecanoyl-[acp] + Malonyl-[acyl-carrier protein] <=> 3-Oxostearoyl-[acp] + Acyl-carrier protein + CO2 (R07762, EC 2.3.1.179). Catalysed by 3-oxoacyl-[acyl-carrier-protein] synthase II: R70331_13610, R70331_14375, R70331_17595.
- 3-Oxostearoyl-[acp] => (3R)-3-Hydroxyoctadecanoyl-[acyl-carrier protein]. 3-Oxostearoyl-[acp] + NADPH + H+ <=> (3R)-3-Hydroxyoctadecanoyl-[acyl-carrier protein] + NADP+ (R07763, EC 1.1.1.100). Catalysed by 3-oxoacyl-[acyl-carrier protein] reductase: R70331_14365, R70331_18165, R70331_24460, R70331_29545, R70331_30280.
- (3R)-3-Hydroxyoctadecanoyl-[acyl-carrier protein] => (2E)-Octadecenoyl-[acp]. (3R)-3-Hydroxyoctadecanoyl-[acyl-carrier protein] <=> (2E)-Octadecenoyl-[acp] + H2O (R07764, EC 2.3.1.-, 4.2.1.-). Catalysed by 3-hydroxyacyl-[acyl-carrier-protein] dehydratase: R70331_29280.

Modules complete in this genome:
- beta-Oxidation, acyl-CoA synthesis (M00086)
- Fatty acid biosynthesis, initiation (M00082)
- Fatty acid biosynthesis, elongation (M00083)

Related pathways:
- Citrate cycle (TCA cycle)
